# De Novo Triacylglycerol Biosynthesis TG(14:0/24:1(15Z)/14:1(9Z)) (PW169164)

Organism: Rattus norvegicus
Category: Metabolic
Propagated by homology from PW017454

## Summary
A triglyceride (TG, triacylglycerol, TAG, or triacylglyceride) is an ester derived from glycerol and three fatty acids. Triglycerides are the main constituents of body fat in humans and other animals, as well as vegetable fat. They are also present in the blood to enable the bidirectional transference of adipose fat and blood glucose from the liver, and are a major component of human skin oils. (Wikipedia) De novo biosynthesis of triglycerides is also known as the phosphatidic acid pathway, and it is mainly associated with the liver and adipose tissue. All membrane-localized enzymes are coloured dark green in the image. First, dihydroxyacetone phosphate (or glycerone phosphate) from glycolysis is used by the cytosolic enzyme glycerol-3-phosphate dehydrogenase [NAD(+)] to synthesize sn-glycerol 3-phosphate. Second, the mitochondrial outer membrane enzyme glycerol-3-phosphate acyltransferase esterifies an acyl-group to the sn-1 position of sn-glycerol 3-phosphate to form 1-acyl-sn-glycerol 3-phosphate (lysophosphatidic acid or LPA). The next three steps are localized to the endoplasmic reticulum membrane. The enzyme 1-acyl-sn-glycerol-3-phosphate acyltransferase converts LPA into phosphatidic acid (1,2-diacyl-sn-glycerol 3-phosphate) by esterifying an acyl-group to the sn-2 position of the glycerol backbone. Next, magnesium-dependent phosphatidate phosphatase catalyzes the conversion of phosphatidic acid into diacylglycerol. Last, the enzyme diacylglycerol O-acyltransferase synthesizes triacylglycerol from diacylglycerol and a fatty acyl-CoA.

## Reactions among these elements
1. Dihydroxyacetone phosphate + NADH => Glycerol 3-phosphate + NAD; catalyst: Glycerol-3-phosphate dehydrogenase [NAD(+)], cytoplasmic
2. Tetradecanoyl-CoA  + Glycerol 3-phosphate => Coenzyme A + LysoPA(14:0/0:0); catalyst: Glycerol-3-phosphate acyltransferase (Gpat2), glycerol-3-phosphate acyltransferase
3. LysoPA(14:0/0:0) + Nervonoyl-CoA => Coenzyme A + PA(14:0/24:1(15Z)); catalyst: 1-Acyl-sn-glycerol-3-phosphate acyltransferase
4. PA(14:0/24:1(15Z)) + Water => DG(14:0/24:1(15Z)/0:0) + Phosphate; catalyst: Phosphatidate phosphatase
5. DG(14:0/24:1(15Z)/0:0) + Myristoleoyl-CoA => TG(14:0/24:1(15Z)/14:1(9Z)) + Coenzyme A; catalyst: Diacylglycerol O-acyltransferase

## Proteins
Glycerol-3-phosphate dehydrogenase [NAD(+)], cytoplasmic (Gpd1, Q5I0F4)

## Metabolites
Coenzyme A; DG(14:0/24:1(15Z)/0:0); Dihydroxyacetone phosphate; Glycerol 3-phosphate; Hydrogen Ion; LysoPA(14:0/0:0); Myristoleoyl-CoA; NAD; NADH; Nervonoyl-CoA; PA(14:0/24:1(15Z)); Phosphate; Tetradecanoyl-CoA ; TG(14:0/24:1(15Z)/14:1(9Z)); Water